SRR9275069.asm1 (Gibbons-Lab/2021_microbiome_course_data): Purine and Pyrimidine Biosynthesis
Organism: an organism or community that the file does not name
28 reactions and 32 genes.
The model file names no subsystems; reactions are grouped by the subsystem or pathway that their identifiers have in BiGG, VMH, KEGG or MetaCyc, so a group may be only a fragment of its pathway.

1. Adenylosuccinate synthase, EC 6.3.4.4
   L-Aspartate + GTP + IMP → N6-(1,2-Dicarboxyethyl)-AMP + GDP + 2 H+ + Phosphate  (cytosol)
   Genes: k141_48_145

2. Adenylsuccinate lyase, EC 4.3.2.2
   N6-(1,2-Dicarboxyethyl)-AMP ⇌ AMP + Fumarate  (cytosol)
   Genes: k141_22_70 or k141_31_100

3. Adenylosuccinate lyase, EC 4.3.2.2
   (S)-2-[5-Amino-1-(5-phospho-D-ribosyl)imidazole-4-carboxamido]succinate ⇌ 5-Amino-1-(5-Phospho-D-ribosyl)imidazole-4-carboxamide + Fumarate  (cytosol)
   Genes: k141_22_70 or k141_31_100

4. Phosphoribosylaminoimidazolecarboxamide formyltransferase, EC 2.1.2.3
   10-Formyltetrahydrofolate + 5-Amino-1-(5-Phospho-D-ribosyl)imidazole-4-carboxamide ⇌ 5-Formamido-1-(5-phospho-D-ribosyl)imidazole-4-carboxamide + 5,6,7,8-Tetrahydrofolate  (cytosol)
   Genes: k141_25_57

5. IMP cyclohydrolase, EC 2.1.2.3, 3.5.4.10
   H2O + IMP ⇌ 5-Formamido-1-(5-phospho-D-ribosyl)imidazole-4-carboxamide  (cytosol)
   Genes: k141_25_57

6. Phosphoribosylglycinamide formyltransferase, EC 2.1.2.2
   10-Formyltetrahydrofolate + N1-(5-Phospho-D-ribosyl)glycinamide ⇌ N2-Formyl-N1-(5-phospho-D-ribosyl)glycinamide + H+ + 5,6,7,8-Tetrahydrofolate  (cytosol)
   Genes: k141_31_146 or k141_31_165

7. Phosphoribosylformylglycinamidine synthase, EC 6.3.5.3
   ATP + N2-Formyl-N1-(5-phospho-D-ribosyl)glycinamide + L-Glutamine + H2O → ADP + 2-(Formamido)-N1-(5-phospho-D-ribosyl)acetamidine + L-Glutamate + 2 H+ + Phosphate  (cytosol)
   Genes: k141_31_148

8. Phosphoribosylaminoimidazole synthase, EC 6.3.3.1
   ATP + 2-(Formamido)-N1-(5-phospho-D-ribosyl)acetamidine → ADP + 5-amino-1-(5-phospho-D-ribosyl)imidazole + H+ + Phosphate  (cytosol)
   Genes: k141_31_164 or k141_31_165

9. Phosphoribosylaminoimidazole carboxylase, EC 6.3.4.18
   5-amino-1-(5-phospho-D-ribosyl)imidazole + ATP + Bicarbonate → 5-phosphoribosyl-5-carboxyaminoimidazole + ADP + H+ + Phosphate  (cytosol)
   Genes: k141_31_171 or k141_31_172

10. Phosphoribosylaminoimidazole carboxylase (mutase rxn), EC 5.4.99.18
   5-amino-1-(5-phospho-D-ribosyl)imidazole-4-carboxylate ⇌ 5-phosphoribosyl-5-carboxyaminoimidazole  (cytosol)
   Genes: k141_31_172

11. Fumarate dependent DHORD, EC 1.3.98.1
   (S)-Dihydroorotate + Fumarate → Orotate + Succinate  (cytosol)
   Genes: k141_30_33

12. Orotate phosphoribosyltransferase, EC 2.4.2.10
   Orotidine 5'-phosphate + Diphosphate ⇌ Orotate + 5-Phospho-alpha-D-ribose 1-diphosphate  (cytosol)
   Genes: k141_25_61 or k141_51_22

13. Glutamine phosphoribosyldiphosphate amidotransferase, EC 2.4.2.14
   L-Glutamine + H2O + 5-Phospho-alpha-D-ribose 1-diphosphate → L-Glutamate + Diphosphate + 5-Phospho-beta-D-ribosylamine  (cytosol)
   Genes: k141_31_163

14. Phosphoribosylglycinamide synthase, EC 6.3.4.13
   ATP + Glycine + 5-Phospho-beta-D-ribosylamine ⇌ ADP + N1-(5-Phospho-D-ribosyl)glycinamide + H+ + Phosphate  (cytosol)
   Genes: k141_31_165

15. GAR transformylase-T, EC 2.1.2.-
   ATP + Formate + N1-(5-Phospho-D-ribosyl)glycinamide → ADP + N2-Formyl-N1-(5-phospho-D-ribosyl)glycinamide + H+ + Phosphate  (cytosol)
   Genes: k141_31_146

16. Aspartate carbamoyltransferase, EC 2.1.3.2
   L-Aspartate + Carbamoyl phosphate → N-Carbamoyl-L-aspartate + H+ + Phosphate  (cytosol)
   Genes: k141_13_35 or k141_51_16 or (k141_51_16 and k141_51_17)

17. Dihydroorotase, EC 3.5.2.3
   (S)-Dihydroorotate + H2O ⇌ N-Carbamoyl-L-aspartate + H+  (cytosol)
   Genes: k141_51_16 or k141_51_18

18. CTP synthase (glutamine), EC 6.3.4.2
   ATP + L-Glutamine + H2O + UTP → ADP + CTP + L-Glutamate + 2 H+ + Phosphate  (cytosol)
   Genes: k141_50_61

19. Dihydoorotic acid dehydrogenase (quinone8)
   (S)-Dihydroorotate + Ubiquinone-8 → Orotate + Ubiquinol-8  (cytosol)
   Genes: k141_30_33 or k141_51_21

20. Dihydroorotic acid (menaquinone-8)
   (S)-Dihydroorotate + Menaquinone 8 → Menaquinol 8 + Orotate  (cytosol)
   Genes: k141_30_33 or k141_51_21 or (k141_51_20 and k141_51_21)

21. Dihydoorotic acid dehydrogenase  irreversible, EC 1.3.99.11
   (S)-Dihydroorotate + O2 → Hydrogen peroxide + Orotate  (cytosol)
   Genes: k141_51_20 and k141_51_21

22. IMP dehydrogenase, EC 1.1.1.205
   H2O + IMP + NAD+ → H+ + NADH + Xanthosine 5'-phosphate  (cytosol)
   Genes: k141_25_115 or k141_48_298 or (k141_25_115 and k141_48_298)

23. GMP synthase, EC 6.3.5.2
   ATP + Ammonium + Xanthosine 5'-phosphate → AMP + GMP + 2 H+ + Diphosphate  (cytosol)
   Genes: k141_21_60 or k141_42_3

24. Guanylate kinase  GMPdATP, EC 2.7.4.8
   DATP + GMP ⇌ DADP + GDP  (cytosol)
   Genes: k141_13_37

25. GMP synthase, EC 6.3.5.2
   ATP + L-Glutamine + H2O + Xanthosine 5'-phosphate → AMP + L-Glutamate + GMP + 2 H+ + Diphosphate  (cytosol)
   Genes: k141_21_60 or k141_42_3

26. Orotidine-5'-phosphate decarboxylase, EC 4.1.1.23
   H+ + Orotidine 5'-phosphate → CO2 + UMP  (cytosol)
   Genes: k141_51_19 or k141_51_22

27. Phosphoribosylaminoimidazolesuccinocarboxamide synthase, EC 6.3.2.6
   5-amino-1-(5-phospho-D-ribosyl)imidazole-4-carboxylate + L-Aspartate + ATP → (S)-2-[5-Amino-1-(5-phospho-D-ribosyl)imidazole-4-carboxamido]succinate + ADP + H+ + Phosphate  (cytosol)
   Genes: k141_31_147

28. YUMP synthetase
   Alpha-D-Ribose 5-phosphate + Uracil ⇌ H2O + Pseudouridine 5 phosphate  (cytosol)
   Genes: k141_10_11 or k141_25_54 or k141_27_2 or (k141_13_89 and k141_25_54)